Pathway: Biosynthesis of secondary metabolites - Janibacter zhaoxuefangae G56
KEGG pathway jza01110
Organism: Janibacter zhaoxuefangae G56
Projected from a reference pathway through KEGG orthologs, so not all of it need apply to this organism.
Only part of this genome's gene assignments is listed here.
Class: Pathway map

## Reactions
* Glycine <=> Ammonia. Glycine + Tetrahydrofolate + NAD+ <=> 5,10-Methylenetetrahydrofolate + Ammonia + CO2 + NADH + H+ (R01221, EC 1.4.1.27). Catalysed by dihydrolipoyl dehydrogenase: lpdA (ACQBAS_08135); glycine cleavage system T protein (aminomethyltransferase): gcvT (ACQBAS_04850), gcvT (ACQBAS_12375).
* 3,4-Dihydroxy-L-phenylalanine <=> 4,5-seco-Dopa. 3,4-Dihydroxy-L-phenylalanine + Oxygen <=> 4,5-seco-Dopa (R08836, EC 1.13.11.-). Catalysed by 4,5-DOPA dioxygenase extradiol: ACQBAS_01700.
* L-Methionine <=> S-Adenosyl-L-methionine. Orthophosphate + Diphosphate + S-Adenosyl-L-methionine <=> ATP + L-Methionine + H2O (R00177, EC 2.5.1.6). Catalysed by S-adenosylmethionine synthetase: metK (ACQBAS_06995).
* (2S,4S)-4-Hydroxy-2,3,4,5-tetrahydrodipicolinate <=> 2,3,4,5-Tetrahydrodipicolinate. 2,3,4,5-Tetrahydrodipicolinate + NAD+ + H2O <=> (2S,4S)-4-Hydroxy-2,3,4,5-tetrahydrodipicolinate + NADH + H+ (R04198, EC 1.17.1.8). Catalysed by 4-hydroxy-tetrahydrodipicolinate reductase: dapB (ACQBAS_08110).
* (2S,4S)-4-Hydroxy-2,3,4,5-tetrahydrodipicolinate <=> 2,3,4,5-Tetrahydrodipicolinate. 2,3,4,5-Tetrahydrodipicolinate + NADP+ + H2O <=> (2S,4S)-4-Hydroxy-2,3,4,5-tetrahydrodipicolinate + NADPH + H+ (R04199, EC 1.17.1.8). Catalysed by 4-hydroxy-tetrahydrodipicolinate reductase: dapB.
* L-Citrulline <=> N-(L-Arginino)succinate. ATP + L-Citrulline + L-Aspartate <=> AMP + Diphosphate + N-(L-Arginino)succinate (R01954, EC 6.3.4.5). Catalysed by argininosuccinate synthase: argG (ACQBAS_07515).
* Acetate <=> Acetyl-CoA. ATP + Acetate + CoA <=> AMP + Diphosphate + Acetyl-CoA (R00235, EC 6.2.1.1). Catalysed by acetyl-CoA synthetase: acs (ACQBAS_01550).
* Pyruvate <=> Phosphoenolpyruvate. ATP + Pyruvate <=> ADP + Phosphoenolpyruvate (R00200, EC 2.7.1.40). Catalysed by pyruvate kinase: pyk (ACQBAS_06875).
* Pyruvate <=> Acetyl-CoA. Pyruvate + CoA + NAD+ <=> Acetyl-CoA + CO2 + NADH + H+ (R00209, EC 1.2.1.104). Catalysed by dihydrolipoyl dehydrogenase: lpdA.
* 2-Oxoglutarate <=> Succinyl-CoA. 2-Oxoglutarate + CoA + NAD+ <=> Succinyl-CoA + CO2 + NADH + H+ (R08549, EC 1.2.1.105). Catalysed by dihydrolipoyl dehydrogenase: lpdA.
* L-Serine <=> Pyruvate. L-Serine <=> Pyruvate + Ammonia (R00220, EC 4.3.1.19). Catalysed by threonine dehydratase: ilvA (ACQBAS_12690).
* 2-Oxoadipate <=> Glutaryl-CoA. 2-Oxoadipate + CoA + NAD+ <=> Glutaryl-CoA + CO2 + NADH + H+ (R01933, EC 1.2.1.-). Catalysed by dihydrolipoyl dehydrogenase: lpdA.
* D-Glucose 1-phosphate <=> alpha-D-Glucose 6-phosphate (R00959, EC 5.4.2.2). Catalysed by phosphoglucomutase: pgm (ACQBAS_03710).
* D-Glucose 1-phosphate <=> D-Glucose 6-phosphate (R08639, EC 5.4.2.2). Catalysed by phosphoglucomutase: pgm.
* Succinate <=> Succinyl-CoA. ATP + Succinate + CoA <=> ADP + Orthophosphate + Succinyl-CoA (R00405, EC 6.2.1.5). Catalysed by succinyl-CoA synthetase alpha subunit: sucD (ACQBAS_10295); succinyl-CoA synthetase beta subunit: sucC (ACQBAS_10300).
* L-Threonine <=> 2-Oxobutanoate. L-Threonine <=> 2-Oxobutanoate + Ammonia (R00996, EC 4.3.1.19). Catalysed by threonine dehydratase: ilvA.
* Xanthosine 5'-phosphate <=> Xanthine. Xanthosine 5'-phosphate + Diphosphate <=> Xanthine + 5-Phospho-alpha-D-ribose 1-diphosphate (R02142, EC 2.4.2.8). Catalysed by hypoxanthine phosphoribosyltransferase: hpt (ACQBAS_01785).
* Sulfate <=> Adenylyl sulfate. ATP + Sulfate <=> Diphosphate + Adenylyl sulfate (R00529, EC 2.7.7.4). Catalysed by sulfate adenylyltransferase subunit 2: cysD (ACQBAS_10190).
* 5'-Phosphoribosyl-N-formylglycinamide <=> 2-(Formamido)-N1-(5'-phosphoribosyl)acetamidine. ATP + 5'-Phosphoribosyl-N-formylglycinamide + L-Glutamine + H2O <=> ADP + Orthophosphate + 2-(Formamido)-N1-(5'-phosphoribosyl)acetamidine + L-Glutamate (R04463, EC 6.3.5.3). Catalysed by phosphoribosylformylglycinamidine synthase subunit PurL: purL (ACQBAS_11930).
* 2-(Formamido)-N1-(5'-phosphoribosyl)acetamidine <=> Aminoimidazole ribotide. ATP + 2-(Formamido)-N1-(5'-phosphoribosyl)acetamidine <=> ADP + Orthophosphate + Aminoimidazole ribotide (R04208, EC 6.3.3.1). Catalysed by phosphoribosylformylglycinamidine cyclo-ligase: purM (ACQBAS_11890).
* Enzyme N6-(dihydrolipoyl)lysine + NAD+ <=> Enzyme N6-(lipoyl)lysine + NADH + H+ (R07618, EC 1.8.1.4). Catalysed by dihydrolipoyl dehydrogenase: lpdA.
